Amino Acid Metabolism in Lagierella massiliensis SIT14
Subsystem of EMBL GEMs Lagierella massiliensis SIT14, a genome-scale metabolic model of Lagierella massiliensis SIT14. It holds 3 reactions and 2 genes.
The model file names no subsystems; reactions are grouped by the subsystem or pathway that their identifiers have in BiGG, VMH, KEGG or MetaCyc, so a group may be only a fragment of its pathway.

- L-Alanine + H2O + NAD+ -> H+ + NADH + Ammonium + Pyruvate in the cytosol. L-alanine dehydrogenase (EC 1.4.1.1), encoded by WP_055078219.1.
- N2-Acetyl-L-ornithine + L-Glutamate <-> N-Acetyl-L-glutamate + Ornithine in the cytosol. Ornithine transacetylase (EC 2.3.1.35), encoded by WP_055077947.1.
- ATP + CoA + 4-Hydroxyphenylacetate -> AMP + Diphosphate + 4 Hydroxyphenylacetyl CoA C29H42N7O18P3S in the cytosol. Phenylacetate-CoA ligase (hydroxyphenylacetate) (EC 6.2.1.-), no gene assigned.